A KEGG organism pathway
Organism: Methanococcus vannielii (Prokaryotes > Archaea > Methanobacteriota > Methanococcus) (part 1 of 4)
Projected from a reference pathway through KEGG orthologs, so not all of it need apply to this organism.

Reaction sequence 1:
1) 2-Oxoglutarate + Acetyl-CoA <=> (R)-2-Hydroxybutane-1,2,4-tricarboxylate. Acetyl-CoA + H2O + 2-Oxoglutarate <=> (R)-2-Hydroxybutane-1,2,4-tricarboxylate + CoA (R00271, EC 2.3.3.14). Catalysed by methanogen homocitrate synthase: Mevan_1158.
2) (R)-2-Hydroxybutane-1,2,4-tricarboxylate <=> (Z)-But-1-ene-1,2,4-tricarboxylate. (R)-2-Hydroxybutane-1,2,4-tricarboxylate <=> (Z)-But-1-ene-1,2,4-tricarboxylate + H2O (R03444, EC 4.2.1.114). Catalysed by methanogen homoaconitase large subunit: Mevan_0789; methanogen homoaconitase small subunit: Mevan_1368.
3) (Z)-But-1-ene-1,2,4-tricarboxylate <=> Homoisocitrate. Homoisocitrate <=> (Z)-But-1-ene-1,2,4-tricarboxylate + H2O (R04371, EC 4.2.1.114). Catalysed by methanogen homoaconitase large subunit: Mevan_0789; methanogen homoaconitase small subunit: Mevan_1368.
- Alternative to steps 2-3: (R)-2-Hydroxybutane-1,2,4-tricarboxylate <=> Homoisocitrate (R09720, EC 4.2.1.114). Catalysed by methanogen homoaconitase large subunit: Mevan_0789; methanogen homoaconitase small subunit: Mevan_1368.
4) Homoisocitrate <=> 2-Oxoadipate. Homoisocitrate + NAD+ <=> 2-Oxoadipate + CO2 + NADH + H+ (R01934, EC 1.1.1.87). Catalysed by methanogen homoisocitrate dehydrogenase: Mevan_0040.
5) 2-Oxoadipate + Acetyl-CoA <=> (R)-(Homo)2-citrate. 2-Oxoadipate + Acetyl-CoA + H2O <=> (R)-(Homo)2-citrate + CoA (R08331, EC 2.3.3.-). Catalysed by methanogen homocitrate synthase: Mevan_1158.
6) (R)-(Homo)2-citrate <=> cis-(Homo)2-aconitate. (R)-(Homo)2-citrate <=> cis-(Homo)2-aconitate + H2O (R10392, EC 4.2.1.114). Catalysed by methanogen homoaconitase large subunit: Mevan_0789; methanogen homoaconitase small subunit: Mevan_1368.
7) cis-(Homo)2-aconitate <=> (-)-threo-Iso(homo)2-citrate. cis-(Homo)2-aconitate + H2O <=> (-)-threo-Iso(homo)2-citrate (R10393, EC 4.2.1.114). Catalysed by methanogen homoaconitase large subunit: Mevan_0789; methanogen homoaconitase small subunit: Mevan_1368.
- Alternative to steps 6-7: (R)-(Homo)2-citrate <=> (-)-threo-Iso(homo)2-citrate (R10391, EC 4.2.1.114). Catalysed by methanogen homoaconitase large subunit: Mevan_0789; methanogen homoaconitase small subunit: Mevan_1368.
8) (-)-threo-Iso(homo)2-citrate <=> 2-Oxopimelate. (-)-threo-Iso(homo)2-citrate + NAD+ <=> 2-Oxopimelate + CO2 + NADH + H+ (R08214, EC 1.1.1.-). Catalysed by methanogen homoisocitrate dehydrogenase: Mevan_0040.
9) 2-Oxopimelate + Acetyl-CoA <=> (R)-(Homo)3-citrate. 2-Oxopimelate + Acetyl-CoA + H2O <=> (R)-(Homo)3-citrate + CoA (R08332, EC 2.3.3.-). Catalysed by methanogen homocitrate synthase: Mevan_1158.
10) (R)-(Homo)3-citrate <=> cis-(Homo)3-aconitate. (R)-(Homo)3-citrate <=> cis-(Homo)3-aconitate + H2O (R10395, EC 4.2.1.114). Catalysed by methanogen homoaconitase large subunit: Mevan_0789; methanogen homoaconitase small subunit: Mevan_1368.
11) cis-(Homo)3-aconitate <=> (-)-threo-Iso(homo)3-citrate. cis-(Homo)3-aconitate + H2O <=> (-)-threo-Iso(homo)3-citrate (R10396, EC 4.2.1.114). Catalysed by methanogen homoaconitase large subunit: Mevan_0789; methanogen homoaconitase small subunit: Mevan_1368.
- Alternative to steps 10-11: (R)-(Homo)3-citrate <=> (-)-threo-Iso(homo)3-citrate (R10394, EC 4.2.1.114). Catalysed by methanogen homoaconitase large subunit: Mevan_0789; methanogen homoaconitase small subunit: Mevan_1368.
12) (-)-threo-Iso(homo)3-citrate <=> 2-Oxosuberate. (-)-threo-Iso(homo)3-citrate + NAD+ <=> 2-Oxosuberate + CO2 + NADH + H+ (R08215, EC 1.1.1.-). Catalysed by methanogen homoisocitrate dehydrogenase: Mevan_0040.

Reaction sequence 2:
1) Uroporphyrinogen III <=> Precorrin 2. 2 S-Adenosyl-L-methionine + Uroporphyrinogen III <=> 2 S-Adenosyl-L-homocysteine + Precorrin 2 (R03194, EC 2.1.1.107). Catalysed by uroporphyrin-III C-methyltransferase: Mevan_0289.
2) Precorrin 2 <=> Sirohydrochlorin. Precorrin 2 + NAD+ <=> Sirohydrochlorin + NADH + H+ (R03947, EC 1.3.1.76). Catalysed by precorrin-2 dehydrogenase: Mevan_1101.
3) Sirohydrochlorin <=> Cobalt-sirohydrochlorin. Sirohydrochlorin + Cobalt ion <=> Cobalt-sirohydrochlorin + 2 H+ (R05807, EC 4.99.1.3). Catalysed by sirohydrochlorin cobalto/nickelchelatase: Mevan_1169.
4) Cobalt-sirohydrochlorin <=> Cobalt-factor III. Cobalt-sirohydrochlorin + S-Adenosyl-L-methionine <=> Cobalt-factor III + S-Adenosyl-L-homocysteine (R05808, EC 2.1.1.151). Catalysed by precorrin-2/cobalt-factor-2 C20-methyltransferase: Mevan_1330.
5) Cobalt-factor III <=> Cobalt-precorrin 4. S-Adenosyl-L-methionine + Cobalt-factor III + Reduced acceptor <=> S-Adenosyl-L-homocysteine + Cobalt-precorrin 4 + Acceptor (R11580, EC 2.1.1.272). Catalysed by precorrin-3B C17-methyltransferase / cobalt-factor III methyltransferase: Mevan_0236.
6) Cobalt-precorrin 4 <=> Cobalt-precorrin 5A. Cobalt-precorrin 4 + S-Adenosyl-L-methionine <=> Cobalt-precorrin 5A + S-Adenosyl-L-homocysteine (R05810, EC 2.1.1.271). Catalysed by precorrin-4/cobalt-precorrin-4 C11-methyltransferase: Mevan_0962.
7) Cobalt-precorrin 5A <=> Cobalt-precorrin 5B. Cobalt-precorrin 5A + H2O <=> Cobalt-precorrin 5B + Acetaldehyde (R07772, EC 3.7.1.12). Catalysed by cobalt-precorrin 5A hydrolase: Mevan_0903.
8) Cobalt-precorrin 5B <=> Cobalt-precorrin 6. Cobalt-precorrin 5B + S-Adenosyl-L-methionine <=> Cobalt-precorrin 6 + S-Adenosyl-L-homocysteine (R07773, EC 2.1.1.195). Catalysed by cobalt-precorrin-5B (C1)-methyltransferase: Mevan_0518.
9) Cobalt-precorrin 6 <=> Cobalt-dihydro-precorrin 6. Cobalt-precorrin 6 + NADH + H+ <=> Cobalt-dihydro-precorrin 6 + NAD+ (R05812, EC 1.3.1.106). Catalysed by precorrin-6A/cobalt-precorrin-6A reductase: Mevan_1471.
10) Cobalt-dihydro-precorrin 6 <=> Cobalt-precorrin 7. Cobalt-dihydro-precorrin 6 + S-Adenosyl-L-methionine <=> Cobalt-precorrin 7 + S-Adenosyl-L-homocysteine + CO2 (R07774, EC 2.1.1.196). Catalysed by cobalt-precorrin-6B (C15)-methyltransferase: Mevan_0536.
11) Cobalt-precorrin 7 <=> Cobalt-precorrin 8. Cobalt-precorrin 7 + S-Adenosyl-L-methionine <=> Cobalt-precorrin 8 + S-Adenosyl-L-homocysteine (R07775, EC 2.1.1.289). Catalysed by cobalt-precorrin-7 (C5)-methyltransferase: Mevan_0540.
12) Cobalt-precorrin 8 <=> Cobyrinate (R05814, EC 5.4.99.60). Catalysed by precorrin-8X/cobalt-precorrin-8 methylmutase: Mevan_1341.
13) Cobyrinate <=> Cob(II)yrinate a,c diamide. Cobyrinate + 2 L-Glutamine + 2 ATP + 2 H2O <=> Cob(II)yrinate a,c diamide + 2 L-Glutamate + 2 ADP + 2 Orthophosphate (R05815, EC 6.3.5.11). Catalysed by cobyrinic acid a,c-diamide synthase: Mevan_0787.

Reaction sequence 3:
1) alpha-D-Glucose <=> alpha-D-Glucose 6-phosphate. alpha-D-Glucose + ADP <=> alpha-D-Glucose 6-phosphate + AMP (R09085, EC 2.7.1.147). Catalysed by ADP-dependent phosphofructokinase/glucokinase: Mevan_0606.
2) alpha-D-Glucose 6-phosphate <=> D-Fructose 6-phosphate (R13199, EC 5.3.1.9). Catalysed by glucose-6-phosphate isomerase: Mevan_0605.
3) D-Fructose 6-phosphate <=> D-Fructose 1,6-bisphosphate. ADP + D-Fructose 6-phosphate <=> AMP + D-Fructose 1,6-bisphosphate (R05805, EC 2.7.1.146). Catalysed by ADP-dependent phosphofructokinase/glucokinase: Mevan_0606.
4) D-Fructose 1,6-bisphosphate <=> Glycerone phosphate + D-Glyceraldehyde 3-phosphate (R01068, EC 4.1.2.13). Catalysed by fructose 1,6-bisphosphate aldolase/phosphatase: Mevan_1328; fructose-bisphosphate aldolase / 6-deoxy-5-ketofructose 1-phosphate synthase: Mevan_1304; fructose-bisphosphate aldolase / 2-amino-3,7-dideoxy-D-threo-hept-6-ulosonate synthase: Mevan_1506.
5) Glycerone phosphate <=> D-Glyceraldehyde 3-phosphate. D-Glyceraldehyde 3-phosphate <=> Glycerone phosphate (R01015, EC 5.3.1.1). Catalysed by triosephosphate isomerase (TIM): Mevan_1505.
6) D-Glyceraldehyde 3-phosphate <=> 3-Phospho-D-glyceroyl phosphate. D-Glyceraldehyde 3-phosphate + Orthophosphate + NAD+ <=> 3-Phospho-D-glyceroyl phosphate + NADH + H+ (R01061, EC 1.2.1.59). Catalysed by glyceraldehyde-3-phosphate dehydrogenase (NAD(P)+) (phosphorylating): Mevan_1336. Alternatively: D-Glyceraldehyde 3-phosphate + Orthophosphate + NADP+ <=> 3-Phospho-D-glyceroyl phosphate + NADPH + H+ (R01063, EC 1.2.1.59). Catalysed by glyceraldehyde-3-phosphate dehydrogenase (NAD(P)+) (phosphorylating): Mevan_1336.
7) 3-Phospho-D-glyceroyl phosphate <=> 3-Phospho-D-glycerate. ATP + 3-Phospho-D-glycerate <=> ADP + 3-Phospho-D-glyceroyl phosphate (R01512, EC 2.7.2.3). Catalysed by phosphoglycerate kinase: Mevan_0845.
- Alternative to steps 6-7: D-Glyceraldehyde 3-phosphate <=> 3-Phospho-D-glycerate. D-Glyceraldehyde 3-phosphate + H2O + 2 Oxidized ferredoxin <=> 3-Phospho-D-glycerate + 2 H+ + 2 Reduced ferredoxin (R07159, EC 1.2.7.6). Catalysed by glyceraldehyde-3-phosphate dehydrogenase (ferredoxin): Mevan_0244.
8) 3-Phospho-D-glycerate <=> 2-Phospho-D-glycerate. 2-Phospho-D-glycerate <=> 3-Phospho-D-glycerate (R01518, EC 5.4.2.11, 5.4.2.12). Catalysed by 2,3-bisphosphoglycerate-dependent phosphoglycerate mutase: Mevan_1390; 2,3-bisphosphoglycerate-independent phosphoglycerate mutase: Mevan_0750, Mevan_1117, Mevan_1470.
9) 2-Phospho-D-glycerate <=> Phosphoenolpyruvate. 2-Phospho-D-glycerate <=> Phosphoenolpyruvate + H2O (R00658, EC 4.2.1.11). Catalysed by enolase 1/2/3: Mevan_1383.
10) Phosphoenolpyruvate <=> Pyruvate. ATP + Pyruvate <=> ADP + Phosphoenolpyruvate (R00200, EC 2.7.1.40). Catalysed by pyruvate kinase: Mevan_0916.

Reaction sequence 4:
1) CO2 <=> Formylmethanofuran. Formylmethanofuran + 2 Oxidized ferredoxin + H2O <=> Methanofuran + 2 Reduced ferredoxin + CO2 + 2 H+ (R03015, EC 1.2.7.12). Catalysed by formylmethanofuran dehydrogenase subunit A: Mevan_0562, Mevan_1662; formylmethanofuran dehydrogenase subunit B: Mevan_0067, Mevan_0993, Mevan_1664; formylmethanofuran dehydrogenase subunit C: Mevan_0563, Mevan_1663; formylmethanofuran dehydrogenase subunit D: Mevan_0561; 4Fe-4S ferredoxin: Mevan_0558; 4Fe-4S ferredoxin: Mevan_0559; 4Fe-4S ferredoxin: Mevan_0560; formylmethanofuran dehydrogenase subunit E: Mevan_0146, Mevan_1661.
2) Formylmethanofuran <=> 5-Formyl-5,6,7,8-tetrahydromethanopterin. Formylmethanofuran + 5,6,7,8-Tetrahydromethanopterin <=> Methanofuran + 5-Formyl-5,6,7,8-tetrahydromethanopterin (R03390, EC 2.3.1.101). Catalysed by formylmethanofuran--tetrahydromethanopterin N-formyltransferase: Mevan_0919.
3) 5-Formyl-5,6,7,8-tetrahydromethanopterin <=> 5,10-Methenyltetrahydromethanopterin. 5,10-Methenyltetrahydromethanopterin + H2O <=> 5-Formyl-5,6,7,8-tetrahydromethanopterin + H+ (R03464, EC 3.5.4.27). Catalysed by methenyltetrahydromethanopterin cyclohydrolase: Mevan_0507.
4) 5,10-Methenyltetrahydromethanopterin <=> 5,10-Methylenetetrahydromethanopterin. 5,10-Methylenetetrahydromethanopterin + Coenzyme F420 + H+ <=> 5,10-Methenyltetrahydromethanopterin + Reduced coenzyme F420 (R04456, EC 1.5.98.1). Catalysed by methylenetetrahydromethanopterin dehydrogenase: Mevan_1360. Alternatively: 5,10-Methenyltetrahydromethanopterin + Hydrogen <=> 5,10-Methylenetetrahydromethanopterin + H+ (R04455, EC 1.12.98.2). Catalysed by 5,10-methenyltetrahydromethanopterin hydrogenase: Mevan_1132.
5) 5,10-Methylenetetrahydromethanopterin <=> 5-Methyl-5,6,7,8-tetrahydromethanopterin. 5,10-Methylenetetrahydromethanopterin + Reduced coenzyme F420 <=> 5-Methyl-5,6,7,8-tetrahydromethanopterin + Coenzyme F420 (R04464, EC 1.5.98.2). Catalysed by 5,10-methylenetetrahydromethanopterin reductase: Mevan_1073.
6) 5-Methyl-5,6,7,8-tetrahydromethanopterin + Coenzyme M => 2-(Methylthio)ethanesulfonate. 5-Methyl-5,6,7,8-tetrahydromethanopterin + Coenzyme M + 2 Sodium cation(side 1) <=> 5,6,7,8-Tetrahydromethanopterin + 2-(Methylthio)ethanesulfonate + 2 Sodium cation(side 2) (R04347, EC 7.2.1.4). Catalysed by tetrahydromethanopterin S-methyltransferase subunit A: Mevan_0877, Mevan_0878; tetrahydromethanopterin S-methyltransferase subunit B: Mevan_0876; tetrahydromethanopterin S-methyltransferase subunit C: Mevan_0875; tetrahydromethanopterin S-methyltransferase subunit D: Mevan_0874; tetrahydromethanopterin S-methyltransferase subunit E: Mevan_0873; tetrahydromethanopterin S-methyltransferase subunit G: Mevan_0879; tetrahydromethanopterin S-methyltransferase subunit H: Mevan_0880.
7) 2-(Methylthio)ethanesulfonate + Coenzyme B <=> Methane + Coenzyme M 7-mercaptoheptanoylthreonine-phosphate heterodisulfide. Coenzyme B + 2-(Methylthio)ethanesulfonate <=> Coenzyme M 7-mercaptoheptanoylthreonine-phosphate heterodisulfide + Methane (R04541, EC 2.8.4.1). Catalysed by methyl-coenzyme M reductase alpha subunit: Mevan_0872; methyl-coenzyme M reductase beta subunit: Mevan_0868; methyl-coenzyme M reductase gamma subunit: Mevan_0871.
8) Coenzyme M 7-mercaptoheptanoylthreonine-phosphate heterodisulfide <=> Coenzyme B + Coenzyme M. Coenzyme B + Coenzyme M + 2 Oxidized ferredoxin <=> Coenzyme M 7-mercaptoheptanoylthreonine-phosphate heterodisulfide + 2 Reduced ferredoxin + 2 H+ (R11931, EC 1.8.7.3). Catalysed by heterodisulfide reductase subunit A2: Mevan_0068, Mevan_0999; heterodisulfide reductase subunit B2: Mevan_0376, Mevan_0475; heterodisulfide reductase subunit C2: Mevan_0377, Mevan_0474. Alternatively: Coenzyme B + Coenzyme M + 2 Coenzyme F420 + 2 Reduced ferredoxin + 2 H+ <=> Coenzyme M 7-mercaptoheptanoylthreonine-phosphate heterodisulfide + 2 Reduced coenzyme F420 + 2 Oxidized ferredoxin (R11928, EC 1.8.98.4). Catalysed by heterodisulfide reductase subunit A2: Mevan_0068, Mevan_0999; heterodisulfide reductase subunit B2: Mevan_0376, Mevan_0475; heterodisulfide reductase subunit C2: Mevan_0377, Mevan_0474. Alternatively: Coenzyme B + Coenzyme M + 2 Reduced ferredoxin + 2 H+ <=> Coenzyme M 7-mercaptoheptanoylthreonine-phosphate heterodisulfide + 2 Oxidized ferredoxin + 2 Hydrogen (R11943, EC 1.8.98.5). Catalysed by heterodisulfide reductase subunit A2: Mevan_0068, Mevan_0999; heterodisulfide reductase subunit B2: Mevan_0376, Mevan_0475; heterodisulfide reductase subunit C2: Mevan_0377, Mevan_0474; F420-non-reducing hydrogenase large subunit: Mevan_0070, Mevan_0996; F420-non-reducing hydrogenase iron-sulfur subunit: Mevan_0072, Mevan_0998; F420-non-reducing hydrogenase small subunit: Mevan_0071, Mevan_0997. Alternatively: Coenzyme B + Coenzyme M + 2 Reduced ferredoxin + 2 CO2 + 2 H+ <=> Coenzyme M 7-mercaptoheptanoylthreonine-phosphate heterodisulfide + 2 Oxidized ferredoxin + 2 Formate (R11944, EC 1.8.98.6). Catalysed by formate dehydrogenase (coenzyme F420) beta subunit: Mevan_0607, Mevan_1144; heterodisulfide reductase subunit A2: Mevan_0068, Mevan_0999; heterodisulfide reductase subunit B2: Mevan_0376, Mevan_0475; heterodisulfide reductase subunit C2: Mevan_0377, Mevan_0474; F420-non-reducing hydrogenase iron-sulfur subunit: Mevan_0072, Mevan_0998; formate dehydrogenase (coenzyme F420) alpha subunit: Mevan_0608.

Reaction sequence 5:
1) Pyruvate <=> (S)-2-Acetolactate. (S)-2-Acetolactate + CO2 <=> 2 Pyruvate (R00226, EC 2.2.1.6). Catalysed by acetolactate synthase I/II/III large subunit: Mevan_1147, Mevan_1543; acetolactate synthase I/III small subunit: Mevan_1542.
2) (S)-2-Acetolactate <=> 3-Hydroxy-3-methyl-2-oxobutanoic acid (R05071, EC 1.1.1.86). Catalysed by ketol-acid reductoisomerase: Mevan_1538.
3) 3-Hydroxy-3-methyl-2-oxobutanoic acid => (R)-2,3-Dihydroxy-3-methylbutanoate. (R)-2,3-Dihydroxy-3-methylbutanoate + NADP+ <=> 3-Hydroxy-3-methyl-2-oxobutanoic acid + NADPH + H+ (R04440, EC 1.1.1.86). Catalysed by ketol-acid reductoisomerase: Mevan_1538.
- Alternative to steps 2-3: (S)-2-Acetolactate => (R)-2,3-Dihydroxy-3-methylbutanoate. (R)-2,3-Dihydroxy-3-methylbutanoate + NADP+ <=> (S)-2-Acetolactate + NADPH + H+ (R04439, EC 1.1.1.86). Catalysed by ketol-acid reductoisomerase: Mevan_1538.
4) (R)-2,3-Dihydroxy-3-methylbutanoate <=> 3-Methyl-2-oxobutanoic acid. (R)-2,3-Dihydroxy-3-methylbutanoate <=> 3-Methyl-2-oxobutanoic acid + H2O (R04441, EC 4.2.1.9). Catalysed by dihydroxy-acid dehydratase: Mevan_1329.
5) 3-Methyl-2-oxobutanoic acid <=> L-Valine. L-Valine + 2-Oxoglutarate <=> 3-Methyl-2-oxobutanoic acid + L-Glutamate (R01214, EC 2.6.1.42). Catalysed by branched-chain amino acid aminotransferase: Mevan_0408, Mevan_1137.
6) New starting compound: 2-Oxobutanoate <=> (S)-2-Aceto-2-hydroxybutanoate. Pyruvate + 2-Oxobutanoate <=> (S)-2-Aceto-2-hydroxybutanoate + CO2 (R08648, EC 2.2.1.6). Catalysed by acetolactate synthase I/II/III large subunit: Mevan_1147, Mevan_1543; acetolactate synthase I/III small subunit: Mevan_1542.
7) (S)-2-Aceto-2-hydroxybutanoate <=> (R)-3-Hydroxy-3-methyl-2-oxopentanoate (R05069, EC 1.1.1.86). Catalysed by ketol-acid reductoisomerase: Mevan_1538.
8) (R)-3-Hydroxy-3-methyl-2-oxopentanoate => (R)-2,3-Dihydroxy-3-methylpentanoate. (R)-2,3-Dihydroxy-3-methylpentanoate + NADP+ <=> (R)-3-Hydroxy-3-methyl-2-oxopentanoate + NADPH + H+ (R05068, EC 1.1.1.86). Catalysed by ketol-acid reductoisomerase: Mevan_1538.
9) (R)-2,3-Dihydroxy-3-methylpentanoate <=> (S)-3-Methyl-2-oxopentanoic acid. (R)-2,3-Dihydroxy-3-methylpentanoate <=> (S)-3-Methyl-2-oxopentanoic acid + H2O (R05070, EC 4.2.1.9). Catalysed by dihydroxy-acid dehydratase: Mevan_1329.
10) (S)-3-Methyl-2-oxopentanoic acid <=> L-Isoleucine. L-Isoleucine + 2-Oxoglutarate <=> (S)-3-Methyl-2-oxopentanoic acid + L-Glutamate (R02199, EC 2.6.1.42). Catalysed by branched-chain amino acid aminotransferase: Mevan_0408, Mevan_1137.

Reaction sequence 6:
1) L-Aspartate <=> 4-Phospho-L-aspartate. ATP + L-Aspartate <=> ADP + 4-Phospho-L-aspartate (R00480, EC 2.7.2.4). Catalysed by aspartate kinase: Mevan_0346.
2) 4-Phospho-L-aspartate <=> L-Aspartate 4-semialdehyde. L-Aspartate 4-semialdehyde + Orthophosphate + NADP+ <=> 4-Phospho-L-aspartate + NADPH + H+ (R02291, EC 1.2.1.11). Catalysed by aspartate-semialdehyde dehydrogenase: Mevan_0702.
3) L-Aspartate 4-semialdehyde <=> (2S,4S)-4-Hydroxy-2,3,4,5-tetrahydrodipicolinate. L-Aspartate 4-semialdehyde + Pyruvate <=> (2S,4S)-4-Hydroxy-2,3,4,5-tetrahydrodipicolinate + H2O (R10147, EC 4.3.3.7). Catalysed by 4-hydroxy-tetrahydrodipicolinate synthase: Mevan_1449.
4) (2S,4S)-4-Hydroxy-2,3,4,5-tetrahydrodipicolinate <=> 2,3,4,5-Tetrahydrodipicolinate. 2,3,4,5-Tetrahydrodipicolinate + NAD+ + H2O <=> (2S,4S)-4-Hydroxy-2,3,4,5-tetrahydrodipicolinate + NADH + H+ (R04198, EC 1.17.1.8). Catalysed by 4-hydroxy-tetrahydrodipicolinate reductase: Mevan_0216. Alternatively: 2,3,4,5-Tetrahydrodipicolinate + NADP+ + H2O <=> (2S,4S)-4-Hydroxy-2,3,4,5-tetrahydrodipicolinate + NADPH + H+ (R04199, EC 1.17.1.8). Catalysed by 4-hydroxy-tetrahydrodipicolinate reductase: Mevan_0216.
5) 2,3,4,5-Tetrahydrodipicolinate <=> LL-2,6-Diaminoheptanedioate. LL-2,6-Diaminoheptanedioate + 2-Oxoglutarate <=> 2,3,4,5-Tetrahydrodipicolinate + L-Glutamate + H2O (R07613, EC 2.6.1.83). Catalysed by LL-diaminopimelate aminotransferase: Mevan_0840.
6) LL-2,6-Diaminoheptanedioate <=> meso-2,6-Diaminoheptanedioate (R02735, EC 5.1.1.7). Catalysed by diaminopimelate epimerase: Mevan_0004.
7) meso-2,6-Diaminoheptanedioate <=> L-Lysine. meso-2,6-Diaminoheptanedioate <=> L-Lysine + CO2 (R00451, EC 4.1.1.20). Catalysed by diaminopimelate decarboxylase: Mevan_0409, Mevan_0515.

Reaction sequence 7 (genes listed for only part of it):
1) Acetyl-CoA <=> Acetoacetyl-CoA. 2 Acetyl-CoA <=> CoA + Acetoacetyl-CoA (R00238, EC 2.3.1.9). Catalysed by acetyl-CoA C-acetyltransferase: Mevan_0527.
2) Acetoacetyl-CoA + Acetyl-CoA <=> (S)-3-Hydroxy-3-methylglutaryl-CoA. (S)-3-Hydroxy-3-methylglutaryl-CoA + CoA <=> Acetyl-CoA + H2O + Acetoacetyl-CoA (R01978, EC 2.3.3.10). Catalysed by hydroxymethylglutaryl-CoA synthase: Mevan_0526.
3) (S)-3-Hydroxy-3-methylglutaryl-CoA <=> (R)-Mevalonate. (R)-Mevalonate + CoA + 2 NADP+ <=> (S)-3-Hydroxy-3-methylglutaryl-CoA + 2 NADPH + 2 H+ (R02082, EC 1.1.1.34). Catalysed by hydroxymethylglutaryl-CoA reductase (NADPH): Mevan_1099.
4) (R)-Mevalonate <=> (R)-5-Phosphomevalonate. ATP + (R)-Mevalonate <=> ADP + (R)-5-Phosphomevalonate (R02245, EC 2.7.1.36). Catalysed by mevalonate kinase: Mevan_0646.
5) (R)-5-Phosphomevalonate <=> trans-Anhydromevalonate 5-phosphate. (R)-5-Phosphomevalonate <=> trans-Anhydromevalonate 5-phosphate + H2O (R12894, EC 4.2.1.182). Catalysed by phosphomecalonate degydratase small subunit: Mevan_0019; phosphomecalonate degydratase large subunit: Mevan_0963.
6) trans-Anhydromevalonate 5-phosphate <=> Isopentenyl phosphate. trans-Anhydromevalonate 5-phosphate <=> Isopentenyl phosphate + CO2 (R12895, EC 4.1.1.126). Catalysed by flavin prenyltransferase: Mevan_0866; anhydromevalonate phosphate decarboxylase: Mevan_0598.
7) From the product of step 3: (R)-Mevalonate <=> (R)-Mevalonate 3-phosphate. Reaction R10779. No gene is listed for this step.
8) (R)-Mevalonate 3-phosphate <=> (R)-Mevalonate 3,5-bisphosphate. Reaction R10780. No gene is listed for this step.
9) (R)-Mevalonate 3,5-bisphosphate <=> Isopentenyl phosphate. Reaction R10781. No gene is listed for this step.
10) Isopentenyl phosphate <=> Isopentenyl diphosphate. ATP + Isopentenyl phosphate <=> ADP + Isopentenyl diphosphate (R10093, EC 2.7.4.26). Catalysed by isopentenyl phosphate kinase: Mevan_0950.
11) Isopentenyl diphosphate <=> Dimethylallyl diphosphate (R01123, EC 5.3.3.2). Catalysed by isopentenyl-diphosphate Delta-isomerase: Mevan_1058.

Reaction sequence 8:
1) Acetyl-CoA <=> Pyruvate. 2 Reduced ferredoxin + Acetyl-CoA + CO2 + 2 H+ <=> 2 Oxidized ferredoxin + Pyruvate + CoA (R01196, EC 1.2.7.1, 1.2.7.11). Catalysed by pyruvate ferredoxin oxidoreductase alpha subunit: Mevan_0814; pyruvate ferredoxin oxidoreductase beta subunit: Mevan_0813; pyruvate ferredoxin oxidoreductase delta subunit: Mevan_0815; pyruvate ferredoxin oxidoreductase gamma subunit: Mevan_0816; 2-oxoglutarate/2-oxoacid ferredoxin oxidoreductase subunit alpha: Mevan_1218, Mevan_1317; 2-oxoglutarate/2-oxoacid ferredoxin oxidoreductase subunit beta: Mevan_0626, Mevan_1316.
2) Pyruvate <=> Oxaloacetate. ATP + Pyruvate + HCO3- <=> ADP + Orthophosphate + Oxaloacetate (R00344, EC 6.4.1.1). Catalysed by pyruvate carboxylase subunit A: Mevan_1351; pyruvate carboxylase subunit B: Mevan_1350.
3) Oxaloacetate <=> (S)-Malate. (S)-Malate + NAD+ <=> Oxaloacetate + NADH + H+ (R00342, EC 1.1.1.37). Catalysed by malate dehydrogenase: Mevan_1548.
4) (S)-Malate <=> Fumarate. (S)-Malate <=> Fumarate + H2O (R01082, EC 4.2.1.2). Catalysed by fumarate hydratase subunit alpha: Mevan_1135; fumarate hydratase subunit beta: Mevan_0862.
5) Fumarate <=> Succinate. Fumarate + Coenzyme M + Coenzyme B <=> Succinate + Coenzyme M 7-mercaptoheptanoylthreonine-phosphate heterodisulfide (R10660, EC 1.3.4.1). Catalysed by fumarate reductase (CoM/CoB) subunit A: Mevan_0588; fumarate reductase (CoM/CoB) subunit B: Mevan_0390.
6) Succinate <=> Succinyl-CoA. ATP + Succinate + CoA <=> ADP + Orthophosphate + Succinyl-CoA (R00405, EC 6.2.1.5). Catalysed by succinyl-CoA synthetase alpha subunit: Mevan_0157; succinyl-CoA synthetase beta subunit: Mevan_0430.
7) Succinyl-CoA <=> 2-Oxoglutarate. 2 Reduced ferredoxin + Succinyl-CoA + CO2 + 2 H+ <=> 2 Oxidized ferredoxin + 2-Oxoglutarate + CoA (R01197, EC 1.2.7.11, 1.2.7.3). Catalysed by 2-oxoglutarate/2-oxoacid ferredoxin oxidoreductase subunit alpha: Mevan_1218, Mevan_1317; 2-oxoglutarate/2-oxoacid ferredoxin oxidoreductase subunit beta: Mevan_0626, Mevan_1316; 2-oxoglutarate ferredoxin oxidoreductase subunit delta: Mevan_0989; 2-oxoglutarate ferredoxin oxidoreductase subunit gamma: Mevan_0625.

Reaction sequence 9:
1) Chorismate <=> Anthranilate. Chorismate + Ammonia <=> Anthranilate + Pyruvate + H2O (R00985, EC 4.1.3.27). Catalysed by anthranilate synthase component I: Mevan_0331; anthranilate synthase component II: Mevan_0330. Alternatively: Chorismate + L-Glutamine <=> Anthranilate + Pyruvate + L-Glutamate (R00986, EC 4.1.3.27). Catalysed by anthranilate synthase component I: Mevan_0331; anthranilate synthase component II: Mevan_0330.
2) Anthranilate <=> N-(5-Phospho-D-ribosyl)anthranilate. N-(5-Phospho-D-ribosyl)anthranilate + Diphosphate <=> Anthranilate + 5-Phospho-alpha-D-ribose 1-diphosphate (R01073, EC 2.4.2.18). Catalysed by anthranilate phosphoribosyltransferase: Mevan_0332.
3) N-(5-Phospho-D-ribosyl)anthranilate <=> 1-(2-Carboxyphenylamino)-1-deoxy-D-ribulose 5-phosphate (R03509, EC 5.3.1.24). Catalysed by phosphoribosylanthranilate isomerase: Mevan_0329.
4) 1-(2-Carboxyphenylamino)-1-deoxy-D-ribulose 5-phosphate <=> Indoleglycerol phosphate. 1-(2-Carboxyphenylamino)-1-deoxy-D-ribulose 5-phosphate <=> Indoleglycerol phosphate + CO2 + H2O (R03508, EC 4.1.1.48). Catalysed by indole-3-glycerol phosphate synthase: Mevan_0333.
5) Indoleglycerol phosphate <=> L-Tryptophan. L-Serine + Indoleglycerol phosphate <=> L-Tryptophan + D-Glyceraldehyde 3-phosphate + H2O (R02722, EC 4.2.1.20). Catalysed by tryptophan synthase alpha chain: Mevan_0327; tryptophan synthase beta chain: Mevan_0328.

Reaction sequence 10:
1) L-Glutamine <=> Carbamoyl phosphate. 2 ATP + L-Glutamine + HCO3- + H2O <=> 2 ADP + Orthophosphate + L-Glutamate + Carbamoyl phosphate (R00575, EC 6.3.5.5). Catalysed by carbamoyl-phosphate synthase large subunit: Mevan_0341; carbamoyl-phosphate synthase small subunit: Mevan_0901.
2) Carbamoyl phosphate <=> N-Carbamoyl-L-aspartate. Carbamoyl phosphate + L-Aspartate <=> Orthophosphate + N-Carbamoyl-L-aspartate (R01397, EC 2.1.3.2). Catalysed by aspartate carbamoyltransferase catalytic subunit: Mevan_0959; aspartate carbamoyltransferase regulatory subunit: Mevan_0429.
3) N-Carbamoyl-L-aspartate <=> (S)-Dihydroorotate. (S)-Dihydroorotate + H2O <=> N-Carbamoyl-L-aspartate (R01993, EC 3.5.2.3). Catalysed by dihydroorotase: Mevan_0336.
4) (S)-Dihydroorotate <=> Orotate. (S)-Dihydroorotate + NAD+ <=> Orotate + H+ + NADH (R01869, EC 1.3.1.14). Catalysed by dihydroorotate dehydrogenase electron transfer subunit: Mevan_0212; dihydroorotate dehydrogenase (NAD+) catalytic subunit: Mevan_1424.
5) Orotate + 5-Phospho-alpha-D-ribose 1-diphosphate <=> Orotidine 5'-phosphate. Orotidine 5'-phosphate + Diphosphate <=> Orotate + 5-Phospho-alpha-D-ribose 1-diphosphate (R01870, EC 2.4.2.10). Catalysed by orotate phosphoribosyltransferase: Mevan_0801.
6) Orotidine 5'-phosphate <=> UMP. Orotidine 5'-phosphate <=> UMP + CO2 (R00965, EC 4.1.1.23). Catalysed by orotidine-5'-phosphate decarboxylase: Mevan_1474.

Reaction sequence 11:
1) L-Aspartate <=> 4-Phospho-L-aspartate. Reaction R00480 (Mevan_0346), as in step 1 of reaction sequence 6.
2) 4-Phospho-L-aspartate <=> L-Aspartate 4-semialdehyde. Reaction R02291 (Mevan_0702), as in step 2 of reaction sequence 6.
3) L-Aspartate 4-semialdehyde <=> L-Homoserine. L-Homoserine + NAD+ <=> L-Aspartate 4-semialdehyde + NADH + H+ (R01773, EC 1.1.1.3). Catalysed by homoserine dehydrogenase: Mevan_1004. Alternatively: L-Homoserine + NADP+ <=> L-Aspartate 4-semialdehyde + NADPH + H+ (R01775, EC 1.1.1.3). Catalysed by homoserine dehydrogenase: Mevan_1004.
4) L-Homoserine <=> O-Phospho-L-homoserine. ATP + L-Homoserine <=> ADP + O-Phospho-L-homoserine (R01771, EC 2.7.1.39). Catalysed by homoserine kinase: Mevan_1306.
5) O-Phospho-L-homoserine <=> L-Threonine. O-Phospho-L-homoserine + H2O <=> L-Threonine + Orthophosphate (R01466, EC 4.2.3.1). Catalysed by threonine synthase: Mevan_1140.

Reaction sequence 12:
1) 5-Amino-6-(1-D-ribitylamino)uracil <=> 5-Amino-5-(4-hydroxybenzyl)-6-(D-ribitylimino)-5,6-dihydrouracil. 5-Amino-6-(1-D-ribitylamino)uracil + L-Tyrosine + S-Adenosyl-L-methionine <=> 5-Amino-5-(4-hydroxybenzyl)-6-(D-ribitylimino)-5,6-dihydrouracil + Iminoglycine + L-Methionine + 5'-Deoxyadenosine (R12161, EC 2.5.1.147). Catalysed by 5-amino-6-(D-ribitylamino)uracil---L-tyrosine 4-hydroxyphenyl transferase: Mevan_1071, Mevan_1072.
2) 5-Amino-5-(4-hydroxybenzyl)-6-(D-ribitylimino)-5,6-dihydrouracil <=> 7,8-Didemethyl-8-hydroxy-5-deazariboflavin. 5-Amino-5-(4-hydroxybenzyl)-6-(D-ribitylimino)-5,6-dihydrouracil + S-Adenosyl-L-methionine <=> 7,8-Didemethyl-8-hydroxy-5-deazariboflavin + Ammonia + L-Methionine + 5'-Deoxyadenosine (R12162, EC 4.3.1.32). Catalysed by 7,8-didemethyl-8-hydroxy-5-deazariboflavin synthase: Mevan_0044.
3) New starting compound: (2S)-2-Phospholactate <=> (2S)-Lactyl-2-diphospho-5'-guanosine. (2S)-2-Phospholactate + GTP <=> (2S)-Lactyl-2-diphospho-5'-guanosine + Diphosphate (R09397, EC 2.7.7.68). Catalysed by 2-phospho-L-lactate/phosphoenolpyruvate guanylyltransferase: Mevan_1122.
4) (2S)-Lactyl-2-diphospho-5'-guanosine + 7,8-Didemethyl-8-hydroxy-5-deazariboflavin <=> Coenzyme F420-0. 7,8-Didemethyl-8-hydroxy-5-deazariboflavin + (2S)-Lactyl-2-diphospho-5'-guanosine <=> Coenzyme F420-0 + GMP (R09398, EC 2.7.8.28). Catalysed by LPPG:FO 2-phospho-L-lactate transferase: Mevan_1392.
5) Coenzyme F420-0 <=> Coenzyme F420-1. Coenzyme F420-0 + GTP + L-Glutamate <=> Coenzyme F420-1 + GDP + Orthophosphate (R09399, EC 6.3.2.31). Catalysed by coenzyme F420-0:L-glutamate ligase / coenzyme F420-1:gamma-L-glutamate ligase: Mevan_0252.
6) Coenzyme F420-1 <=> Coenzyme F420. Coenzyme F420-1 + GTP + L-Glutamate <=> Coenzyme F420 + GDP + Orthophosphate (R09400, EC 6.3.2.34). Catalysed by coenzyme F420-0:L-glutamate ligase / coenzyme F420-1:gamma-L-glutamate ligase: Mevan_0252.

Reaction sequence 13:
1) Phosphoenolpyruvate <=> (2R)-O-Phospho-3-sulfolactate. (2R)-O-Phospho-3-sulfolactate <=> Sulfite + Phosphoenolpyruvate (R07476, EC 4.4.1.19). Catalysed by phosphosulfolactate synthase: Mevan_1285.

The pathway described above: Metabolic pathways - Methanococcus vannielii
KEGG pathway mvn01100
Class: Pathway map
